Reactions with no subsystem in Chlamydia trachomatis G/SotonG1 (part 2 of 3)
Subsystem of Path2Models BMID000000142274, a genome-scale metabolic model of Chlamydia trachomatis G/SotonG1. It holds 364 reactions and 152 genes.

123. MNXR64058_i, EC 1.1.1.100
   H(+) + a cis,cis-delta5,17-3-oxo-C36:2-[acp] + NADPH ⇌ a cis,cis-delta5,17-3-hydroxyC36:2[acp] + NADP(+)  (intracellular)
   Genes: MetaCyc_GJU4_251_MONOMER

124. MNXR64025_i, EC 1.1.1.100
   H(+) + a cis,cis-delta17,35-3-oxo-C54:2-[acp] + NADPH ⇌ a cis,cis-delta17,35-3-hydroxyC54:2-[acp] + NADP(+)  (intracellular)
   Genes: MetaCyc_GJU4_251_MONOMER

125. MNXR64037_i, EC 1.1.1.100
   H(+) + a cis,cis-delta9,21-3-oxo-C40:2-[acp] + NADPH ⇌ a cis,cis-delta9,21-3-hydroxyC40:2-[acp] + NADP(+)  (intracellular)
   Genes: MetaCyc_GJU4_251_MONOMER

126. MNXR64011_i, EC 1.1.1.100
   H(+) + a cis,cis-delta13,31-3-oxo-C50:2-[acp] + NADPH ⇌ a cis,cis-delta13,31-3-hydroxy C50:2-[acp] + NADP(+)  (intracellular)
   Genes: MetaCyc_GJU4_251_MONOMER

127. MNXR64052_i, EC 1.1.1.100
   H(+) + a cis-delta7-3-oxo-C26:1-[acp] + NADPH ⇌ a cis-delta7-3-hydroxyC26:1-[acp] + NADP(+)  (intracellular)
   Genes: MetaCyc_GJU4_251_MONOMER

128. MNXR64073_i, EC 1.1.1.100
   H(+) + a cis,cis-delta9,27-3-oxo-C46:2-[acp] + NADPH ⇌ a cis,cis-delta9,27-3-hydroxyC46:2-[acp] + NADP(+)  (intracellular)
   Genes: MetaCyc_GJU4_251_MONOMER

129. MNXR64065_i, EC 1.1.1.100
   H(+) + a cis,cis-delta15,27-3-oxo-C46:2-[acp] + NADPH ⇌ a cis,cis-delta15,27-3-hydroxyC46:2-[acp] + NADP(+)  (intracellular)
   Genes: MetaCyc_GJU4_251_MONOMER

130. MNXR64059_i, EC 1.1.1.100
   H(+) + a cis,cis-delta19,37-3-oxo-C56:2-[acp] + NADPH ⇌ a cis,cis-delta19,37-3-hydroxy-C56:2-[acp] + NADP(+)  (intracellular)
   Genes: MetaCyc_GJU4_251_MONOMER

131. MNXR64051_i, EC 1.1.1.100
   H(+) + a cis-delta15-3-oxo-C34:1-[acp] + NADPH ⇌ a cis-delta15-3-hydroxyC34:1-[acp] + NADP(+)  (intracellular)
   Genes: MetaCyc_GJU4_251_MONOMER

132. MNXR64039_i, EC 1.1.1.100
   H(+) + a cis-delta13-3-oxo-C32:1-[acp] + NADPH ⇌ a cis-delta13-3-hydroxyC32:1-[acp] + NADP(+)  (intracellular)
   Genes: MetaCyc_GJU4_251_MONOMER

133. MNXR23888_i, EC 1.1.1.100
   H(+) + a 3-oxo-petroslinoyl-[acp] + NADPH ⇌ a (R)-3-hydroxypetroselinoyl-[acp] + NADP(+)  (intracellular)
   Genes: MetaCyc_GJU4_251_MONOMER

134. MNXR23889_i, EC 4.2.1.-
   a petrosel-2-enoyl-[acp] + H2O ⇌ a (R)-3-hydroxypetroselinoyl-[acp]  (intracellular)

135. MNXR21506_i, EC 1.1.1.100
   H(+) + a 3-oxo-glutaryl-[acp] methyl ester + NADPH ⇌ a 3R-hydroxyglutaryl-[acp] methyl ester + NADP(+)  (intracellular)

136. MNXR21507_i, EC 4.2.1.59
   a 3R-hydroxyglutaryl-[acp] methyl ester ⇌ an enoylglutaryl-[acp] methyl ester + H2O  (intracellular)

137. MNXR23882_i, EC 1.1.1.100
   H(+) + NADPH + a 3-oxo-palmitoyl-[acp] ⇌ an (R)-3-hydroxypalmitoyl-[acp] + NADP(+)  (intracellular)
   Genes: MetaCyc_GJU4_251_MONOMER or MetaCyc_GJU4_863_MONOMER

138. MNXR20008_i, EC 4.2.1.59
   H2O + a trans hexadecenoyl-[acp] ⇌ an (R)-3-hydroxypalmitoyl-[acp]  (intracellular)
   Genes: MetaCyc_GJU4_863_MONOMER

139. MNXR23866_i, EC 1.3.1.39
   H(+) + NADPH + a trans hex-2-enoyl-[acp] ⇌ NADP(+) + a hexanoyl-[acp]  (intracellular)
   Genes: MetaCyc_GJU4_863_MONOMER

140. MNXR63793_i, EC 2.3.1.41
   H(+) + a hexanoyl-[acp] + malonyl-CoA ⇌ CoA + CO(2) + a 3-oxo-octanoyl-[acp]  (intracellular)
   Genes: MetaCyc_GJU4_863_MONOMER

141. MNXR23868_i, EC 1.1.1.100
   H(+) + NADPH + a 3-oxo-octanoyl-[acp] ⇌ a (R)-3-hydroxyoctanoyl-[acp] + NADP(+)  (intracellular)
   Genes: MetaCyc_GJU4_251_MONOMER or MetaCyc_GJU4_863_MONOMER

142. MNXR20007_i, EC 4.2.1.59
   H2O + a trans oct-2-enoyl-[acp] ⇌ a (R)-3-hydroxyoctanoyl-[acp]  (intracellular)
   Genes: MetaCyc_GJU4_863_MONOMER

143. MNXR23876_i, EC 1.3.1.39
   H(+) + NADPH + a trans dodec-2-enoyl-[acp] ⇌ NADP(+) + a dodecanoyl-[acp]  (intracellular)

144. MNXR63796_i, EC 2.3.1.41
   H(+) + a dodecanoyl-[acp] + malonyl-CoA ⇌ CoA + CO(2) + a 3-oxo-myristoyl-[acp]  (intracellular)
   Genes: MetaCyc_GJU4_863_MONOMER

145. MNXR63792_i, EC 2.3.1.41
   H(+) + a butyryl-[acp] + malonyl-CoA ⇌ CoA + CO(2) + a 3-oxo-hexanoyl-[acp]  (intracellular)
   Genes: MetaCyc_GJU4_863_MONOMER

146. MNXR23864_i, EC 1.1.1.100
   H(+) + NADPH + a 3-oxo-hexanoyl-[acp] ⇌ an (R)-3-hydroxyhexanoyl-[acp] + NADP(+)  (intracellular)
   Genes: MetaCyc_GJU4_251_MONOMER or MetaCyc_GJU4_863_MONOMER

147. MNXR23865_i, EC 4.2.1.59
   H2O + a trans hex-2-enoyl-[acp] ⇌ an (R)-3-hydroxyhexanoyl-[acp]  (intracellular)

148. MNXR62742_i, EC 1.1.1.100
   H(+) + NADPH + a 3-oxo-docosapentaenoyl [acp] ⇌ NADP(+) + 3R-hydroxy-docosapentaenoyl [acp]  (intracellular)
   Genes: MetaCyc_GJU4_251_MONOMER or MetaCyc_GJU4_863_MONOMER

149. MNXR23883_i, EC 1.3.1.39
   H(+) + NADPH + a trans hexadecenoyl-[acp] ⇌ a palmitoyl-[acp] + NADP(+)  (intracellular)

150. RXN3O-1803
   a palmitoyl-[acp] + a malonyl-[acp] ⇌ a 3-oxo-stearoyl-[acp] + CO(2) + holo-[acyl-carrier protein]  (intracellular)

151. MNXR36778_i, EC 2.3.1.179
   a 3-oxo-cis-vaccenoyl-[acp] + CO(2) + holo-[acyl-carrier protein] ⇌ a palmitoleoyl-[acp] + a malonyl-[acp]  (intracellular)

152. MNXR24531_i, EC 2.3.1.41
   CoA + CO(2) + a 3-oxo-behenoyl-[acp] ⇌ icosanoyl-CoA(4-) + a malonyl-[acp]  (intracellular)
   Genes: MetaCyc_GJU4_253_MONOMER or MetaCyc_GJU4_819_MONOMER

153. MNXR37885_i, EC 2.3.1.41
   CO(2) + a 3-oxo-palmitoyl-[acp] + holo-[acyl-carrier protein] ⇌ a myristoyl-[acp] + a malonyl-[acp]  (intracellular)

154. MNXR23880_i, EC 1.3.1.39
   H(+) + NADPH + a trans tetradec-2-enoyl-[acp] ⇌ NADP(+) + a myristoyl-[acp]  (intracellular)

155. MNXR63797_i, EC 2.3.1.41
   H(+) + a myristoyl-[acp] + malonyl-CoA ⇌ CoA + CO(2) + a 3-oxo-palmitoyl-[acp]  (intracellular)
   Genes: MetaCyc_GJU4_863_MONOMER

156. MNXR63794_i, EC 2.3.1.41
   H(+) + an octanoyl-[acp] + malonyl-CoA ⇌ CoA + CO(2) + a 3-oxo-decanoyl-[acp]  (intracellular)
   Genes: MetaCyc_GJU4_863_MONOMER

157. MNXR23871_i, EC 1.1.1.100
   H(+) + NADPH + a 3-oxo-decanoyl-[acp] ⇌ NADP(+) + an (R)-3-hydroxydecanoyl-[acp]  (intracellular)
   Genes: MetaCyc_GJU4_251_MONOMER or MetaCyc_GJU4_863_MONOMER

158. MNXR20342_i, EC 4.2.1.59
   H2O + a trans-Δ2-decenoyl-[acp] ⇌ an (R)-3-hydroxydecanoyl-[acp]  (intracellular)
   Genes: MetaCyc_GJU4_863_MONOMER

159. MNXR23861_i, EC 1.1.1.100
   H(+) + NADPH + an acetoacetyl-[acp] ⇌ NADP(+) + a (R)-3-hydroxybutanoyl-[acp]  (intracellular)
   Genes: MetaCyc_GJU4_251_MONOMER or MetaCyc_GJU4_863_MONOMER

160. MNXR20006_i, EC 4.2.1.59
   H2O + a crotonyl-[acp] ⇌ a (R)-3-hydroxybutanoyl-[acp]  (intracellular)

161. MNXR23862_i, EC 1.3.1.39
   H(+) + NADPH + a crotonyl-[acp] ⇌ NADP(+) + a butyryl-[acp]  (intracellular)
   Genes: MetaCyc_GJU4_863_MONOMER

162. MNXR37880_i, EC 2.3.1.41
   CO(2) + a 3-oxo-hexanoyl-[acp] + holo-[acyl-carrier protein] ⇌ a butyryl-[acp] + a malonyl-[acp]  (intracellular)

163. MNXR23948_i, EC 1.3.1.9
   H(+) + NADH(2-) + a crotonyl-[acp] ⇌ a butyryl-[acp] + NAD(+)  (intracellular)

164. Dihydrolipoamide:NAD+ oxidoreductase, EC 1.8.1.4
   H(+) + NADH(2-) + lipoamide ⇌ (R)-dihydrolipoamide + NAD(+)  (intracellular)
   Genes: MetaCyc_GJU4_588_MONOMER

165. MNXR20330_i, EC 1.3.1.9
   H(+) + NADH(2-) + a trans-2-enoyl-[acyl-carrier protein] ⇌ a 2,3,4-saturated fatty acyl-[acp] + NAD(+)  (intracellular)

166. MNXR23954_i, EC 1.3.1.9
   H(+) + NADH(2-) + a trans hexadecenoyl-[acp] ⇌ a palmitoyl-[acp] + NAD(+)  (intracellular)

167. MNXR37887_i, EC 3.1.2.14
   H2O + a palmitoyl-[acp] ⇌ H(+) + palmitate + holo-[acyl-carrier protein]  (intracellular)

168. MNXR63989_i, EC 2.3.1.181
   an octanoyl-[acp] + lipoylprotein ⇌ a [lipoyl-carrier protein] N6-octanoyl-L-lysine + holo-[acyl-carrier protein]  (intracellular)

169. MNXR63877_i
   ATP + octanoate + lipoylprotein ⇌ diphosphate(3-) + AMP + a [lipoyl-carrier protein] N6-octanoyl-L-lysine  (intracellular)

170. MNXR63990_i, EC 2.8.1.8
   2 5'-deoxyadenosine + 2 L-methionine zwitterion + a [lipoyl-carrier protein] N6-lipoyl-L-lysine ⇌ 2 S-adenosyl-L-methionine + a [lipoyl-carrier protein] N6-octanoyl-L-lysine + 2 hydrogen sulfide  (intracellular)
   Genes: MetaCyc_GJU4_589_MONOMER

171. MNXR710_i, EC 2.1.1.163
   H(+) + S-adenosyl-L-homocysteine + menaquinol-8 ⇌ S-adenosyl-L-methionine + 2-demethylmenaquinol-8  (intracellular)
   Genes: MetaCyc_GJU4_454_MONOMER

172. S-adenosyl-L-methionine:tRNA 5-methylaminomethyl-2-thiouridine methyltransferase, EC 2.1.1.61
   H(+) + S-adenosyl-L-homocysteine + tRNA containing 5-methylaminomethyl-2-thiouridylate ⇌ S-adenosyl-L-methionine + a tRNA containing 5-aminomethyl-2-thiouridine  (intracellular)
   Genes: MetaCyc_GJU4_301_MONOMER

173. MNXR62389_i, EC 2.1.1.197
   S-adenosyl-L-homocysteine + malonyl-CoA methyl ester ⇌ S-adenosyl-L-methionine + malonyl-CoA  (intracellular)

174. MNXR24845_i, EC 2.1.1.33
   S-adenosyl-L-homocysteine + N7-methylguanine46 in tRNA ⇌ guanine46 in tRNA + S-adenosyl-L-methionine  (intracellular)
   Genes: MetaCyc_GJU4_882_MONOMER

175. MNXR57541_i, EC 2.1.1.221
   H(+) + S-adenosyl-L-homocysteine + N1-methylguanine9 in tRNA ⇌ guanine9 in tRNA + S-adenosyl-L-methionine  (intracellular)
   Genes: MetaCyc_GJU4_28_MONOMER

176. MNXR57540_i, EC 2.1.1.228
   H(+) + S-adenosyl-L-homocysteine + N1-methylguanine37 in tRNA ⇌ guanine37 in tRNA + S-adenosyl-L-methionine  (intracellular)
   Genes: MetaCyc_GJU4_28_MONOMER

177. MNXR1632_i, EC 2.1.1.64
   H(+) + S-adenosyl-L-homocysteine + ubiquinol-8 ⇌ S-adenosyl-L-methionine + 3-demethylubiquinol-8  (intracellular)

178. MNXR63932_i, EC 2.7.7.41
   H(+) + a 1,2-diacylglycerol-3-phosphate + CTP(3-) ⇌ diphosphate(3-) + a CDP-2,3,4-saturated-diacylglycerol  (intracellular)
   Genes: MetaCyc_GJU4_478_MONOMER

179. MNXR63196_i, EC 6.3.4.19
   2 H(+) + diphosphate(3-) + AMP + a [tRNAIle2]-2-lysidine34 ⇌ a [tRNAIle2]-cytidine34 + ATP + L-lysinium(1+)  (intracellular)
   Genes: MetaCyc_GJU4_895_MONOMER

180. MNXR63715_i, EC 2.5.1.39
   4-hydroxybenzoate + all-trans-Heptaprenyl diphosphate ⇌ diphosphate(3-) + 3-heptaprenyl-4-hydroxybenzoate  (intracellular)
   Genes: MetaCyc_GJU4_230_MONOMER

181. MNXR56197_i, EC 2.5.1.39
   H(+) + diphosphate(3-) + 3-decaprenyl-4-hydroxybenzoate ⇌ 4-hydroxybenzoate + all-trans-decaprenyl diphosphate  (intracellular)
   Genes: MetaCyc_GJU4_230_MONOMER

182. MNXR21421_i, EC 2.5.1.39
   4-hydroxybenzoate + a polyisoprenyl diphosphate ⇌ diphosphate(3-) + a 4-hydroxy-3-polyprenylbenzoate  (intracellular)
   Genes: MetaCyc_GJU4_230_MONOMER

183. diphosphate phosphohydrolase, EC 3.6.1.1
   H(+) + 2 phosphate ⇌ diphosphate(3-) + H2O  (intracellular)
   Genes: MetaCyc_GJU4_821_MONOMER

184. MNXR63935_i, EC 2.5.1.75
   Dimethylallyl diphosphate + polynucleotide ⇌ diphosphate(3-) + a tRNA containing N6-dimethylallyladenosine  (intracellular)
   Genes: MetaCyc_GJU4_815_MONOMER

185. MNXR62071_i, EC 2.7.7.19
   ATP + messenger RNA ⇌ diphosphate(3-) + messenger RNA  (intracellular)
   Genes: MetaCyc_GJU4_432_MONOMER or MetaCyc_GJU4_744_MONOMER

186. Deoxynucleoside triphosphate:DNA deoxynucleotidyltransferase, EC 2.7.7.31, 2.7.7.49, 2.7.7.7
   2'-deoxyribonucleoside triphosphate + DNA ⇌ diphosphate(3-) + DNA  (intracellular)
   Genes: MetaCyc_GJU4_79_MONOMER or MetaCyc_GJU4_275_MONOMER or MetaCyc_GJU4_523_MONOMER or MetaCyc_GJU4_567_MONOMER or MetaCyc_GJU4_576_MONOMER

187. MNXR61655_i, EC 3.1.26.4
   H2O + a RNA-DNA hybrid ⇌ DNA + a nucleoside monophosphate  (intracellular)
   Genes: MetaCyc_GJU4_30_MONOMER

188. MNXR37944_i, EC 3.1.13.1
   a tRNA precursor with a 5' extension and a long 3' trailer ⇌ a tRNA precursor with a 5' extension + a nucleoside monophosphate  (intracellular)
   Genes: MetaCyc_GJU4_419_MONOMER

189. MNXR37999_i, EC 2.7.7.56
   ribonucleoside diphosphate + a tRNA precursor with a 5' extension ⇌ a tRNA precursor with a 5' extension and a short 3' extension + phosphate  (intracellular)
   Genes: MetaCyc_GJU4_897_MONOMER

190. MNXR37998_i, EC 3.1.13.1
   a tRNA precursor with a 5' extension and a long 3' trailer ⇌ a tRNA precursor with a 5' extension and a short 3' extension + a nucleoside monophosphate  (intracellular)
   Genes: MetaCyc_GJU4_366_MONOMER or MetaCyc_GJU4_419_MONOMER

191. MNXR38001_i, EC 3.1.13.5
   a tRNA precursor with a 5' extension and a short 3' extension ⇌ a tRNA precursor with a 5' extension + a nucleoside monophosphate  (intracellular)

192. MNXR24308_i, EC 3.1.26.5
   a tRNA precursor with a 5' extension ⇌ a single-stranded RNA + an uncharged tRNA  (intracellular)
   Genes: MetaCyc_GJU4_366_MONOMER

193. MNXR19663_i, EC 3.1.26.3
   RNase III mRNA processing substrate ⇌ RNase III processing product mRNA + 2 a single-stranded RNA  (intracellular)
   Genes: MetaCyc_GJU4_311_MONOMER or MetaCyc_GJU4_366_MONOMER

194. MNXR24321_i, EC 3.1.26.12
   RNase E mRNA processing substrate ⇌ RNase E processing product mRNA + a single-stranded RNA  (intracellular)
   Genes: MetaCyc_GJU4_366_MONOMER or MetaCyc_GJU4_859_MONOMER

195. MNXR19661_i, EC 3.1.26.12
   RNase E degradation substrate mRNA ⇌ a single-stranded RNA  (intracellular)
   Genes: MetaCyc_GJU4_366_MONOMER or MetaCyc_GJU4_859_MONOMER

196. MNXR24322_i, EC 3.1.26.12
   5S rRNA + 2 a single-stranded RNA ⇌ 9S rRNA  (intracellular)
   Genes: MetaCyc_GJU4_366_MONOMER or MetaCyc_GJU4_859_MONOMER

197. MNXR24323_i, EC 3.1.26.12
   RNase G degradation substrate mRNA ⇌ 2 a single-stranded RNA  (intracellular)
   Genes: MetaCyc_GJU4_366_MONOMER or MetaCyc_GJU4_859_MONOMER

198. MNXR19665_i, EC 3.1.26.5
   a tRNA precursor with a 5' extension and a short 3' extension ⇌ a single-stranded RNA + a tRNA precursor with a short 3' extension  (intracellular)
   Genes: MetaCyc_GJU4_366_MONOMER or MetaCyc_GJU4_833_MONOMER or MetaCyc_GJU4_834_MONOMER

199. MNXR38002_i, EC 3.1.13.5
   a tRNA precursor with a short 3' extension ⇌ an uncharged tRNA + a nucleoside monophosphate  (intracellular)

200. MNXR38000_i, EC 2.7.7.56
   ribonucleoside diphosphate + an uncharged tRNA ⇌ a tRNA precursor with a short 3' extension + phosphate  (intracellular)
   Genes: MetaCyc_GJU4_897_MONOMER

201. MNXR38004_i, EC 3.1.13.1
   a nucleoside monophosphate ⇌ mutated tRNA  (intracellular)
   Genes: MetaCyc_GJU4_419_MONOMER

202. MNXR36848_i, EC 3.1.13.1
   a nucleoside monophosphate ⇌ RNase II degradation substrate mRNA  (intracellular)
   Genes: MetaCyc_GJU4_366_MONOMER or MetaCyc_GJU4_419_MONOMER

203. MNXR61637_i, EC 3.1.11.6
   H2O + single-stranded DNA ⇌ a single-stranded oligodeoxyribonucleotide + a nucleoside monophosphate  (intracellular)
   Genes: MetaCyc_GJU4_347_MONOMER or MetaCyc_GJU4_348_MONOMER

204. 5'-ribonucleotide phosphohydrolase, EC 3.1.3.31, 3.1.3.5
   H2O + a nucleoside monophosphate ⇌ ribonucleoside + phosphate  (intracellular)
   Genes: MetaCyc_GJU4_229_MONOMER

205. MNXR24313_i, EC 3.1.26.12
   a polycistronic tRNA precursor ⇌ a tRNA precursor with a 5' extension and a short 3' extension + a polycistronic tRNA precursor  (intracellular)
   Genes: MetaCyc_GJU4_366_MONOMER or MetaCyc_GJU4_859_MONOMER

206. MNXR24306_i, EC 3.1.26.12
   a polycistronic tRNA precursor ⇌ a polycistronic tRNA precursor + a tRNA precursor with a 5' extension and a long 3' trailer  (intracellular)
   Genes: MetaCyc_GJU4_366_MONOMER or MetaCyc_GJU4_859_MONOMER

207. MNXR14612_i, EC 2.7.7.48, 2.7.7.6
   diphosphate(3-) + RNA ⇌ RNA + ribonucleoside triphosphate  (intracellular)
   Genes: MetaCyc_GJU4_329_MONOMER or MetaCyc_GJU4_538_MONOMER

208. MNXR61660_i, EC 3.1.27.1, 3.1.27.5
   RNA + H2O ⇌ a 3' phosphooligonucleotide + nucleoside 3'-phosphate  (intracellular)
   Genes: MetaCyc_GJU4_366_MONOMER

209. MNXR17217_i, EC 2.7.7.56, 2.7.7.8
   RNA + ribonucleoside diphosphate ⇌ RNA + phosphate  (intracellular)
   Genes: MetaCyc_GJU4_897_MONOMER

210. ATP:nucleoside-diphosphate phosphotransferase, EC 2.7.4.6
   H(+) + ATP + ribonucleoside diphosphate ⇌ ribonucleoside triphosphate + ADP  (intracellular)
   Genes: MetaCyc_GJU4_531_MONOMER

211. MNXR24114_i, EC 2.7.7.63
   H(+) + an apo glycine-cleavage complex H protein + lipoate + ATP ⇌ diphosphate(3-) + AMP + a [glycine-cleavage complex H protein] N6-lipoyl-L-lysine  (intracellular)
   Genes: MetaCyc_GJU4_299_MONOMER or MetaCyc_GJU4_530_MONOMER

212. MNXR62758_i, EC 2.7.7.63
   AMP + a [glycine-cleavage complex H protein] N6-lipoyl-L-lysine ⇌ an apo glycine-cleavage complex H protein + lipoyl-AMP(1-)  (intracellular)
   Genes: MetaCyc_GJU4_299_MONOMER or MetaCyc_GJU4_530_MONOMER

213. MNXR63595_i, EC 2.7.7.63
   AMP + a [lipoyl-carrier protein] N6-lipoyl-L-lysine ⇌ lipoyl-AMP(1-) + lipoylprotein  (intracellular)
   Genes: MetaCyc_GJU4_299_MONOMER or MetaCyc_GJU4_530_MONOMER

214. MNXR62751_i, EC 3.5.1.-
   H2O + a [lipoyl-carrier protein] N6-lipoyl-L-lysine ⇌ lipoate + lipoylprotein  (intracellular)

215. MNXR62752_i, EC 2.3.1.200
   a [lipoyl-carrier protein] N6-lipoyl-L-lysine + glycine cleavage system lipoyl carrier ⇌ a [glycine-cleavage complex H protein] N6-lipoyl-L-lysine + lipoylprotein  (intracellular)

216. MNXR24017_i, EC 2.7.7.73
   diphosphate(3-) + a carboxy-adenylated-[ThiS sulfur-carrier protein] ⇌ a ThiS sulfur-carrier protein + ATP  (intracellular)

217. MNXR24802_i, EC 2.8.1.10
   2-iminoacetate + 1-deoxy-D-xylulose 5-phosphate(2-) + a thiocarboxy-adenylated-[ThiS-Protein] ⇌ a ThiS sulfur-carrier protein + 2 H2O + (R,Z)- 2-(2-carboxy-4-methylthiazol-5(2H)-ylidene)ethyl phosphate  (intracellular)

218. MNXR20176_i, EC 6.3.4.15
   a biotinylated [BCCP monomer] + diphosphate(3-) + AMP ⇌ a [biotin-carboxyl-carrier protein monomer] + ATP + biotin  (intracellular)

219. MNXR37883_i, EC 2.3.1.41
   CO(2) + a 3-oxo-dodecanoyl-[acp] + holo-[acyl-carrier protein] ⇌ a decanoyl-[acp] + a malonyl-[acp]  (intracellular)

220. MNXR23872_i, EC 1.3.1.39
   H(+) + NADPH + a trans-Δ2-decenoyl-[acp] ⇌ NADP(+) + a decanoyl-[acp]  (intracellular)

221. MNXR23951_i, EC 1.3.1.9
   H(+) + NADH(2-) + a trans-Δ2-decenoyl-[acp] ⇌ a decanoyl-[acp] + NAD(+)  (intracellular)

222. MNXR23953_i, EC 1.3.1.9
   H(+) + NADH(2-) + a trans tetradec-2-enoyl-[acp] ⇌ a myristoyl-[acp] + NAD(+)  (intracellular)

223. MNXR23952_i, EC 1.3.1.9
   H(+) + NADH(2-) + a trans dodec-2-enoyl-[acp] ⇌ a dodecanoyl-[acp] + NAD(+)  (intracellular)

224. MNXR23950_i, EC 1.3.1.9
   H(+) + NADH(2-) + a trans oct-2-enoyl-[acp] ⇌ an octanoyl-[acp] + NAD(+)  (intracellular)

225. MNXR23869_i, EC 1.3.1.39
   H(+) + NADPH + a trans oct-2-enoyl-[acp] ⇌ NADP(+) + an octanoyl-[acp]  (intracellular)

226. MNXR37882_i, EC 2.3.1.41
   CO(2) + a 3-oxo-decanoyl-[acp] + holo-[acyl-carrier protein] ⇌ an octanoyl-[acp] + a malonyl-[acp]  (intracellular)

227. MNXR37881_i, EC 2.3.1.41
   CO(2) + a 3-oxo-octanoyl-[acp] + holo-[acyl-carrier protein] ⇌ a malonyl-[acp] + a hexanoyl-[acp]  (intracellular)

228. MNXR23949_i, EC 1.3.1.9
   H(+) + NADH(2-) + a trans hex-2-enoyl-[acp] ⇌ a hexanoyl-[acp] + NAD(+)  (intracellular)

229. MNXR22917_i, EC 1.8.1.4
   H(+) + NADH(2-) + a [2-oxoglutarate dehydrogenase E2 protein] N6-lipoyl-L-lysine ⇌ a [2-oxoglutarate dehydrogenase E2 protein] N6-dihydrolipoyl-L-lysine + NAD(+)  (intracellular)
   Genes: MetaCyc_GJU4_57_MONOMER or MetaCyc_GJU4_588_MONOMER

230. MNXR22918_i, EC 1.8.1.4
   H(+) + NADH(2-) + an [apo BCAA dehydrogenase E2 protein] N6-lipoyl-L-lysine ⇌ an [apo BCAA dehydrogenase E2 protein] N6-dihydrolipoyl-L-lysine + NAD(+)  (intracellular)
   Genes: MetaCyc_GJU4_360_MONOMER or MetaCyc_GJU4_588_MONOMER

231. MNXR61473_i, EC 1.8.1.4
   H(+) + NADH(2-) + a [lipoyl-carrier protein] N6-lipoyl-L-lysine ⇌ a [lipoyl-carrier protein] N6-dihydrolipoyl-L-lysine + NAD(+)  (intracellular)
   Genes: MetaCyc_GJU4_588_MONOMER

232. 3-methyl-2-oxobutanoate:NAD+ oxidoreductase (CoA-mehtylpropanoylating), EC 1.2.1.25
   CoA + 3-methyl-2-oxobutanoate + NAD(+) ⇌ NADH(2-) + CO(2) + isobutyryl-CoA  (intracellular)
   Genes: MetaCyc_GJU4_360_MONOMER

233. MNXR22349_i
   NADH(2-) + H2O ⇌ (6R)-6beta-hydroxy-1,4,5,6-tetrahydronicotinamide adenine dinucleotide  (intracellular)

234. MNXR22348_i
   NADH(2-) + H2O ⇌ (6S)-6beta-hydroxy-1,4,5,6-tetrahydronicotinamide adenine dinucleotide  (intracellular)

235. MNXR19616_i, EC 1.1.1.100
   H(+) + NADPH + a 3-oxoacyl-[acp] ⇌ NADP(+) + a (3R)-3-hydroxyacyl-[acyl-carrier protein]  (intracellular)
   Genes: MetaCyc_GJU4_251_MONOMER or MetaCyc_GJU4_863_MONOMER

236. MNXR19611_i, EC 4.2.1.59
   H2O + a trans-2-enoyl-[acyl-carrier protein] ⇌ a (3R)-3-hydroxyacyl-[acyl-carrier protein]  (intracellular)
   Genes: MetaCyc_GJU4_863_MONOMER

237. RXN3O-5293
   a stearoyl-[acp] + NADP(+) ⇌ a trans-octadec-2-enoyl-[acp] + NADPH + H(+)  (intracellular)

238. superoxide:superoxide oxidoreductase, EC 1.15.1.1
   2 H(+) + 2 superoxide ⇌ hydrogen peroxide + dioxygen  (intracellular)
   Genes: MetaCyc_GJU4_308_MONOMER

239. RXN-13836
   a 7-hydroxy-long-chain acyl-[acp]: + a reduced flavodoxin + dioxygen ⇌ a 7,8-dihydroxy-long-chain acyl-[acp]: + an oxidized flavodoxin + H2O  (intracellular)

240. MNXR24365_i
   H2O + dATP + an oxidized flavodoxin ⇌ ATP + a reduced flavodoxin  (intracellular)

241. MNXR63906_i, EC 1.10.3.-
   4 H(+) + 2 H2O + 2 L-glutamine residue ⇌ 4 H(+) + 2 an ubiquinol + dioxygen  (intracellular)
   Genes: MetaCyc_GJU4_14_MONOMER or MetaCyc_GJU4_15_MONOMER

242. MNXR62587_i, EC 1.10.3.10, 1.10.3.11
   5 H(+) + 2 H2O + 2 L-glutamine residue ⇌ 5 H(+) + 2 an ubiquinol + dioxygen  (intracellular)
   Genes: MetaCyc_GJU4_14_MONOMER or MetaCyc_GJU4_15_MONOMER

243. MNXR64189_i, EC 1.3.5.1
   succinate(2-) + L-glutamine residue ⇌ an ubiquinol + fumarate(2-)  (intracellular)
   Genes: MetaCyc_GJU4_622_MONOMER

244. MNXR52112_i, EC 1.3.5.4
   succinate(2-) + a menaquinone ⇌ a menaquinol + fumarate(2-)  (intracellular)
   Genes: MetaCyc_GJU4_622_MONOMER

245. MNXR63934_i, EC 1.3.5.3
   protoporphyrinogen(2-) + 3 a menaquinone ⇌ 3 a menaquinol + Protoporphyrin  (intracellular)

246. MNXR64188_i, EC 6.2.1.4
   H(+) + CoA + succinate(2-) + GTP ⇌ GDP(2-) + phosphate + succinyl-CoA  (intracellular)
   Genes: MetaCyc_GJU4_874_MONOMER or MetaCyc_GJU4_875_MONOMER

247. Itaconate:CoA ligase (GDP-forming), EC 6.2.1.4
   H(+) + CoA + itaconate(2-) + GTP ⇌ itaconyl-CoA(5-) + GDP(2-) + phosphate  (intracellular)
   Genes: MetaCyc_GJU4_874_MONOMER or MetaCyc_GJU4_875_MONOMER

248. MNXR63988_i, EC 1.17.4.-
   H2O + dGDP + an oxidized NrdH glutaredoxin-like protein ⇌ GDP(2-) + a reduced NrdH glutaredoxin-like protein  (intracellular)

249. MNXR63987_i, EC 1.17.4.-
   H2O + dADP + an oxidized NrdH glutaredoxin-like protein ⇌ ADP + a reduced NrdH glutaredoxin-like protein  (intracellular)

250. MNXR24226_i
   H(+) + NH4(+) ⇌ NH4(+)  (intracellular)

251. MNXR62931_i, EC 1.4.3.19
   H(+) + 2-iminoacetate + H2O ⇌ NH4(+) + glyoxylate  (intracellular)

252. MNXR37222_i, EC 2.5.1.61
   4 H(+) + H2O + 4 porphobilinogen(1-) ⇌ 4 H(+) + 4 NH4(+) + hydroxymethylbilane  (intracellular)
   Genes: MetaCyc_GJU4_313_MONOMER

253. MNXR61613_i, EC 2.7.3.9
   pyruvate + 3'-phospho-L-histidine ⇌ a [protein]-L-histidine + phosphoenolpyruvate  (intracellular)
   Genes: MetaCyc_GJU4_355_MONOMER

254. MNXR37313_i
   beta-D-glucose 1-phosphate(2-) ⇌ alpha-D-glucose 1-phosphate(2-)  (intracellular)